One subsystem of hs_model (marichards/Dvh_Model), a genome-scale metabolic model of an organism or community that the file does not name: 959 reactions (part 3 of 4).

reaction | equation | compartment | EC | gene rule | PMID
6-methyl-3-hydroxy-heptanoyl-ACP hydro-lyase | 6-methyl-3-hydroxy-heptanoyl-ACP <-> 6-methyl-trans-hept-2-enoyl-ACP + H2O | cytoplasm | 4.2.1.0 | - | -
6-methyl-trans-hept-2-enoyl-ACP:NAD+ oxidoreductase (A-specific) | 6-methyl-trans-hept-2-enoyl-ACP + NADPH + H+ -> 6-methyl-heptanoyl-ACP + NADP | cytoplasm | 1.3.1.0 | - | -
6-methyl-heptanoyl-ACP:malonyl-[acyl-carrier-protein] C-acyltransferase (decarboxylating) | 6-methyl-heptanoyl-ACP + H+ + Malonyl-acyl-carrierprotein- -> ACP + 8-methyl-3-oxo-nonanoyl-ACP + CO2 | cytoplasm | 2.3.1.0 | - | -
8-methyl-3-oxo-nonanoyl-ACP:NADP+ oxidoreductase | NADPH + H+ + 8-methyl-3-oxo-nonanoyl-ACP <-> 8-methyl-3-hydroxy-nonanoyl-ACP + NADP | cytoplasm | 1.1.1.0 | - | -
8-methyl-3-hydroxy-nonanoyl-ACP hydro-lyase | 8-methyl-3-hydroxy-nonanoyl-ACP <-> 8-methyl-trans-non-2-enoyl-ACP + H2O | cytoplasm | 4.2.1.0 | - | -
8-methyl-trans-non-2-enoyl-ACP:NAD+ oxidoreductase (A-specific) | 8-methyl-trans-non-2-enoyl-ACP + NADPH + H+ -> 8-methyl-nonanoyl-ACP + NADP | cytoplasm | 1.3.1.0 | - | -
Decanoyl-[acyl-carrier protein]:malonyl-[acyl-carrier-protein] | H+ + Decanoyl-ACP + Malonyl-acyl-carrierprotein- -> ACP + 3-oxododecanoyl-acp + CO2 | cytoplasm | 2.3.1.179, 2.3.1.180, 2.3.1.41 | - | -
(3R)-3-Hydroxydodecanoyl-[acyl-carrier-protein]:NADP+ oxidoreductase | D-3-Hydroxydodecanoyl-[acp] + NADP <-> NADPH + H+ + 3-oxododecanoyl-acp | cytoplasm | 1.1.1.100, 2.3.1.85, 2.3.1.86 | - | -
butyryl-[acyl-carrier protein]:malonyl-[acyl-carrier-protein] | H+ + Malonyl-acyl-carrierprotein- + Butyryl-ACP -> 3-Oxohexanoyl-[acp] + ACP + CO2 | cytoplasm | 2.3.1.179, 2.3.1.180, 2.3.1.41 | - | -
(3R)-3-Hydroxyhexanoyl-[acyl-carrier-protein]:NADP+ oxidoreductase | D-3-Hydroxyhexanoyl-[acp] + NADP <-> NADPH + 3-Oxohexanoyl-[acp] + H+ | cytoplasm | 1.1.1.100, 2.3.1.85, 2.3.1.86 | - | -
Tetradecanoyl-[acyl-carrier protein]:malonyl-[acyl-carrier-protein] | Myristoyl-ACP + H+ + Malonyl-acyl-carrierprotein- -> 3-oxohexadecanoyl-acp + ACP + CO2 | cytoplasm | 2.3.1.179, 2.3.1.180, 2.3.1.41 | - | -
(3R)-3-Hydroxypalmitoyl-[acyl-carrier-protein]:NADP+ oxidoreductase | R-3-hydroxypalmitoyl-acyl-carrierprotein- + NADP <-> NADPH + 3-oxohexadecanoyl-acp + H+ | cytoplasm | 1.1.1.100, 2.3.1.85, 2.3.1.86 | - | -
hexanoyl-[acyl-carrier protein]:malonyl-[acyl-carrier-protein] | H+ + Malonyl-acyl-carrierprotein- + Hexanoyl-ACP -> 3-oxooctanoyl-acp + ACP + CO2 | cytoplasm | 2.3.1.179, 2.3.1.180, 2.3.1.41 | - | -
(3R)-3-Hydroxyoctanoyl-[acyl-carrier-protein]:NADP+ oxidoreductase | (R)-3-Hydroxyoctanoyl-[acyl-carrier protein] + NADP <-> NADPH + H+ + 3-oxooctanoyl-acp | cytoplasm | 1.1.1.100, 2.3.1.85, 2.3.1.86 | - | -
dodecanoyl-[acyl-carrier-protein]:malonyl-[acyl-carrier-protein] | H+ + Dodecanoyl-ACP + Malonyl-acyl-carrierprotein- -> 3-oxotetradecanoyl-acp + ACP + CO2 | cytoplasm | 2.3.1.179, 2.3.1.180, 2.3.1.41 | - | -
(3R)-3-Hydroxytetradecanoyl-[acyl-carrier-protein]:NADP+ | HMA + NADP <-> NADPH + H+ + 3-oxotetradecanoyl-acp | cytoplasm | 1.1.1.100, 2.3.1.85, 2.3.1.86 | - | -
4-methyl-hexanoyl-ACP:malonyl-[acyl-carrier-protein] C-acyltransferase (decarboxylating) | H+ + Malonyl-acyl-carrierprotein- + 4-methyl-hexanoyl-ACP -> ACP + CO2 + 6-methyl-3-oxo-octanoyl-ACP | cytoplasm | 2.3.1.0 | - | -
6-methyl-3-oxo-octanoyl-ACP:NADP+ oxidoreductase | NADPH + H+ + 6-methyl-3-oxo-octanoyl-ACP <-> 6-methyl-3-hydroxy-octanoyl-ACP + NADP | cytoplasm | 1.1.1.0 | - | -
6-methyl-3-hydroxy-octanoyl-ACP hydro-lyase | 6-methyl-3-hydroxy-octanoyl-ACP <-> 6-methyl-trans-oct-2-enoyl-ACP + H2O | cytoplasm | 4.2.1.0 | - | -
6-methyl-trans-oct-2-enoyl-ACP:NAD+ oxidoreductase (A-specific) | NADPH + H+ + 6-methyl-trans-oct-2-enoyl-ACP -> 6-methyl-octanoyl-ACP + NADP | cytoplasm | 1.3.1.0 | - | -
6-methyl-octanoyl-ACP:malonyl-[acyl-carrier-protein] C-acyltransferase (decarboxylating) | H+ + 6-methyl-octanoyl-ACP + Malonyl-acyl-carrierprotein- -> 8-methyl-3-oxo-decanoyl-ACP + ACP + CO2 | cytoplasm | 2.3.1.0 | - | -
8-methyl-3-oxo-decanoyl-ACP:NADP+ oxidoreductase | NADPH + 8-methyl-3-oxo-decanoyl-ACP + H+ <-> 8-methyl-3-hydroxy-decanoyl-ACP + NADP | cytoplasm | 1.1.1.0 | - | -
8-methyl-3-hydroxy-decanoyl-ACP hydro-lyase | 8-methyl-3-hydroxy-decanoyl-ACP <-> H2O + 8-methyl-trans-dec-2-enoyl-ACP | cytoplasm | 4.2.1.0 | - | -
8-methyl-trans-dec-2-enoyl-ACP:NAD+ oxidoreductase (A-specific) | NADPH + H+ + 8-methyl-trans-dec-2-enoyl-ACP -> 8-methyl-decanoyl-ACP + NADP | cytoplasm | 1.3.1.0 | - | -
5-methyl-hexanoyl-ACP:malonyl-[acyl-carrier-protein] C-acyltransferase (decarboxylating) | H+ + Malonyl-acyl-carrierprotein- + 5-methyl-hexanoyl-ACP -> ACP + CO2 + 7-methyl-3-oxo-octanoyl-ACP | cytoplasm | 2.3.1.0 | - | -
7-methyl-3-oxo-octanoyl-ACP:NADP+ oxidoreductase | NADPH + H+ + 7-methyl-3-oxo-octanoyl-ACP <-> 7-methyl-3-hydroxy-octanoyl-ACP + NADP | cytoplasm | 1.1.1.0 | - | -
7-methyl-3-hydroxy-octanoyl-ACP hydro-lyase | 7-methyl-3-hydroxy-octanoyl-ACP <-> 7-methyl-trans-oct-2-enoyl-ACP + H2O | cytoplasm | 4.2.1.0 | - | -
7-methyl-trans-oct-2-enoyl-ACP:NAD+ oxidoreductase (A-specific) | 7-methyl-trans-oct-2-enoyl-ACP + NADPH + H+ -> 7-methyl-octanoyl-ACP + NADP | cytoplasm | 1.3.1.0 | - | -
Octanoyl-[acyl-carrier protein]:malonyl-[acyl-carrier-protein] | Octanoyl-ACP + H+ + Malonyl-acyl-carrierprotein- -> 3-oxodecanoyl-acp + ACP + CO2 | cytoplasm | 2.3.1.179, 2.3.1.180, 2.3.1.41 | - | -
(3R)-3-Hydroxydecanoyl-[acyl-carrier-protein]:NADP+ oxidoreductase | (R)-3-Hydroxydecanoyl-[acyl-carrier protein] + NADP <-> NADPH + H+ + 3-oxodecanoyl-acp | cytoplasm | 1.1.1.100, 2.3.1.85, 2.3.1.86 | - | -
CDP-diacylglycerol synthetase (n-C14:0) | CTP + 1,2-ditetradecanoyl-sn-glycerol 3-phosphate <-> PPi + CDP-1,2-ditetradecanoylglycerol | cytoplasm | 2.7.7.41 | - | -
Phosphatidylserine syntase (n-C14:0) | L-Serine + CDP-1,2-ditetradecanoylglycerol -> H+ + phosphatidylserine ditetradecanoyl + CMP | cytoplasm | 2.7.8.8 | - | -
Phosphatidylserine decarboxylase (n-C14:0) | 2 H+ + phosphatidylserine ditetradecanoyl <-> phosphatidylethanolamine ditetradecanoyl + CO2 | cytoplasm | 4.1.1.65 | - | -
Phosphatidylglycerol synthase (n-C14:0) | CDP-1,2-ditetradecanoylglycerol + Glycerol-3-phosphate <-> Phosphatidylglycerophosphate ditetradecanoyl + CMP | cytoplasm | 2.7.8.5 | - | -
phosphatidylglycerol phosphate phosphatase (n-C14:0) | H2O + Phosphatidylglycerophosphate ditetradecanoyl -> Phosphate + H+ + Phosphatidylglycerol ditetradecanoyl | cytoplasm | 3.1.3.27 | - | -
diacylglycerol kinase (n-C14:0) | 1,2-Diacyl-sn-glycerol ditetradecanoyl + ATP <-> ADP + 1,2-ditetradecanoyl-sn-glycerol 3-phosphate | cytoplasm | 2.7.1.107 | - | -
myristoyl-1-acylglycerol-3-phosphate O-acyltransferase | 1-tetradecanoyl-sn-glycerol 3-phosphate + Myristoyl-CoA -> CoA + 1,2-ditetradecanoyl-sn-glycerol 3-phosphate | cytoplasm | 2.3.1.51 | - | -
1-tetradec-7-enoyl-sn-glycerol 3-phosphate O-acyltransferase (n-C14:1) | 1-tetradec-7-enoyl-sn-glycerol 3-phosphate + Tetradecenoyl-ACP -> 1,2-ditetradec-7-enoyl-sn-glycerol 3-phosphate + ACP | cytoplasm | 2.3.1.51 | - | -
CDP-diacylglycerol synthetase (n-C14:1) | 1,2-ditetradec-7-enoyl-sn-glycerol 3-phosphate + CTP <-> PPi + CDP-1,2-ditetradec-7-enoylglycerol | cytoplasm | 2.7.7.41 | - | -
Phosphatidylserine syntase (n-C14:1) | L-Serine + CDP-1,2-ditetradec-7-enoylglycerol -> H+ + phosphatidylserine ditetradec-7-enoyl + CMP | cytoplasm | 2.7.8.8 | - | -
Phosphatidylserine decarboxylase (n-C14:1) | 2 H+ + phosphatidylserine ditetradec-7-enoyl <-> CO2 + phosphatidylethanolamine ditetradec-7-enoyl | cytoplasm | 4.1.1.65 | - | -
Phosphatidylglycerol synthase (n-C14:1) | Glycerol-3-phosphate + CDP-1,2-ditetradec-7-enoylglycerol <-> Phosphatidylglycerophosphate ditetradec-7-enoyl + CMP | cytoplasm | 2.7.8.5 | - | -
phosphatidylglycerol phosphate phosphatase (n-C14:1) | Phosphatidylglycerophosphate ditetradec-7-enoyl + H2O -> Phosphate + H+ + Phosphatidylglycerol ditetradec-7-enoyl | cytoplasm | 3.1.3.27 | - | -
diacylglycerol kinase (n-C14:1) | ATP + 1,2-Diacyl-sn-glycerol ditetradec-7-enoyl <-> 1,2-ditetradec-7-enoyl-sn-glycerol 3-phosphate + ADP | cytoplasm | 2.7.1.107 | - | -
glycerol-3-phosphate acyltransferase (C12:0) | Dodecanoyl-ACP + Glycerol-3-phosphate -> 1-dodecanoyl-sn-glycerol 3-phosphate + ACP | cytoplasm | 2.3.1.15 | - | -
1-tetradecanoyl-sn-glycerol 3-phosphate O-acyltransferase (n-C12:0) | Dodecanoyl-ACP + 1-dodecanoyl-sn-glycerol 3-phosphate -> ACP + 1,2-didodecanoyl-sn-glycerol 3-phosphate | cytoplasm | 2.3.1.51 | - | -
CDP-diacylglycerol synthetase (n-C12:0) | CTP + 1,2-didodecanoyl-sn-glycerol 3-phosphate <-> PPi + CDP-1,2-didodecanoylglycerol | cytoplasm | 2.7.7.41 | - | -
Phosphatidylglycerol synthase (n-C12:0) | Glycerol-3-phosphate + CDP-1,2-didodecanoylglycerol <-> Phosphatidylglycerophosphate didodecanoyl + CMP | cytoplasm | 2.7.8.5 | - | -
phosphatidylglycerol phosphate phosphatase (n-C14:0) | H2O + Phosphatidylglycerophosphate didodecanoyl -> Phosphate + Phosphatidylglycerol didodecanoyl + H+ | cytoplasm | 3.1.3.27 | - | -
Phosphatidylserine syntase (n-C12:0) | L-Serine + CDP-1,2-didodecanoylglycerol -> H+ + CMP + phosphatidylserine didodecanoyl | cytoplasm | 2.7.8.8 | - | -
Phosphatidylserine decarboxylase (n-C12:0) | 2 H+ + phosphatidylserine didodecanoyl <-> phosphatidylethanolamine didodecanoyl + CO2 | cytoplasm | 4.1.1.65 | - | -
diacylglycerol kinase (n-C12:0) | 1,2-Diacyl-sn-glycerol didodecanoyl + ATP <-> ADP + 1,2-didodecanoyl-sn-glycerol 3-phosphate | cytoplasm | 2.7.1.107 | - | -
Phosphatidylglycerol synthase (n-C16:1) | CDP-1,2-dihexadec-9-enoylglycerol + Glycerol-3-phosphate <-> Phosphatidylglycerophosphate dihexadec-9-enoyl + CMP | cytoplasm | 2.7.8.5 | - | -
phosphatidylglycerol phosphate phosphatase (n-C16:1) | Phosphatidylglycerophosphate dihexadec-9-enoyl + H2O -> Phosphate + H+ + Phosphatidylglycerol dihexadec-9-enoyl | cytoplasm | 3.1.3.27 | - | -
glycerol-3-phosphate acyltransferase (C18:0) | Octadecanoyl-ACP + Glycerol-3-phosphate -> ACP + 1-octadecanoyl-sn-glycerol 3-phosphate | cytoplasm | 2.3.1.15 | - | -
glycerol-3-phosphate acyltransferase (C14:0) | Myristoyl-ACP + Glycerol-3-phosphate -> 1-tetradecanoyl-sn-glycerol 3-phosphate + ACP | cytoplasm | 2.3.1.15 | - | -
Phosphatidylglycerol synthase (n-C18:1) | CDP-1,2-dioctadec-11-enoylglycerol + Glycerol-3-phosphate <-> Phosphatidylglycerophosphate dioctadec-11-enoyl + CMP | cytoplasm | 2.7.8.5 | - | -
phosphatidylglycerol phosphate phosphatase (n-C18:1) | Phosphatidylglycerophosphate dioctadec-11-enoyl + H2O -> Phosphate + H+ + Phosphatidylglycerol dioctadec-11-enoyl | cytoplasm | 3.1.3.27 | - | -
glycerol-3-phosphate acyltransferase (C16:1) | Glycerol-3-phosphate + Hexadecenoyl-ACP -> 1-hexadec-9-enoyl-sn-glycerol 3-phosphate + ACP | cytoplasm | 2.3.1.15 | - | -
1-hexadec-7-enoyl-sn-glycerol 3-phosphate O-acyltransferase (n-C16:1) | 1-hexadec-9-enoyl-sn-glycerol 3-phosphate + Hexadecenoyl-ACP -> ACP + 1,2-dihexadec-9-enoyl-sn-glycerol 3-phosphate | cytoplasm | 2.3.1.51 | - | -
CDP-diacylglycerol synthetase (n-C16:1) | CTP + 1,2-dihexadec-9-enoyl-sn-glycerol 3-phosphate <-> CDP-1,2-dihexadec-9-enoylglycerol + PPi | cytoplasm | 2.7.7.41 | - | -
Phosphatidylserine syntase (n-C16:1) | CDP-1,2-dihexadec-9-enoylglycerol + L-Serine -> H+ + phosphatidylserine dihexadec-9-enoyl + CMP | cytoplasm | 2.7.8.8 | - | -
Phosphatidylserine decarboxylase (n-C16:1) | 2 H+ + phosphatidylserine dihexadec-9-enoyl <-> CO2 + phosphatidylethanolamine dihexadec-9enoyl | cytoplasm | 4.1.1.65 | - | -
diacylglycerol kinase (n-C16:1) | 1,2-Diacyl-sn-glycerol dihexadec-9-enoyl + ATP <-> ADP + 1,2-dihexadec-9-enoyl-sn-glycerol 3-phosphate | cytoplasm | 2.7.1.107 | - | -
isohexadecanoyl-glycerol-3-phosphate O-acyltransferase | fa6coa + Glycerol-3-phosphate -> 1-isohexadecanoyl-sn-glycerol 3-phosphate + CoA | cytoplasm | 2.3.1.15 | - | -
glycerol-3-phosphate acyltransferase (C18:1) | Octadecenoyl-ACP + Glycerol-3-phosphate -> ACP + 1-octadec-11-enoyl-sn-glycerol 3-phosphate | cytoplasm | 2.3.1.15 | - | -
1-octadec-7-enoyl-sn-glycerol 3-phosphate O-acyltransferase (n-C18:1) | Octadecenoyl-ACP + 1-octadec-11-enoyl-sn-glycerol 3-phosphate -> 1,2-dioctadec-11-enoyl-sn-glycerol 3-phosphate + ACP | cytoplasm | 2.3.1.51 | - | -
CDP-diacylglycerol synthetase (n-C18:1) | 1,2-dioctadec-11-enoyl-sn-glycerol 3-phosphate + CTP <-> PPi + CDP-1,2-dioctadec-11-enoylglycerol | cytoplasm | 2.7.7.41 | - | -
Phosphatidylserine syntase (n-C18:1) | L-Serine + CDP-1,2-dioctadec-11-enoylglycerol -> phosphatidylserine dioctadec-11-enoyl + H+ + CMP | cytoplasm | 2.7.8.8 | - | -
Phosphatidylserine decarboxylase (n-C18:1) | phosphatidylserine dioctadec-11-enoyl + 2 H+ <-> phosphatidylethanolamine dioctadec-11-enoyl + CO2 | cytoplasm | 4.1.1.65 | - | -
diacylglycerol kinase (n-C18:1) | 1,2-Diacyl-sn-glycerol dioctadec-11-enoyl + ATP <-> 1,2-dioctadec-11-enoyl-sn-glycerol 3-phosphate + ADP | cytoplasm | 2.7.1.107 | - | -
glycerol-3-phosphate acyltransferase (C16:0) | Palmitoyl-ACP + Glycerol-3-phosphate -> 1-hexadecanoyl-sn-glycerol 3-phosphate + ACP | cytoplasm | 2.3.1.15 | - | -
isohexadecanoyl-CDPdiacylglycerol-serine O-phosphatidyltransferase | L-Serine + CDP-1,2-diisohexadecanoylglycerol -> H+ + Diisohexadecanoylphosphatidylserine + CMP | cytoplasm | 2.7.8.8 | - | -
isohexadecanoyl-phosphatidylserine decarboxylase | 2 H+ + Diisohexadecanoylphosphatidylserine <-> CO2 + Diisohexadecanoylphosphatidylethanolamine | cytoplasm | 4.1.1.65 | - | -
isohexadecanoyl-Diacylglycerol kinase | 1,2-Diisohexadecanoyl-sn-glycerol + ATP <-> ADP + 1,2-diisohexadecanoyl-sn-glycerol 3-phosphate | cytoplasm | 2.7.1.107 | - | -
5-methyl-3-oxo-hexanoyl-ACP:NADP+ oxidoreductase | NADPH + H+ + 5-methyl-3-oxo-hexanoyl-ACP <-> NADP + 5-methyl-3-hydroxy-hexanoyl-ACP | cytoplasm | 1.1.1.0 | - | -
5-methyl-3-hydroxy-hexanoyl-ACP hydro-lyase | 5-methyl-3-hydroxy-hexanoyl-ACP <-> H2O + 5-methyl-trans-hex-2-enoyl-ACP | cytoplasm | 4.2.1.0 | - | -
5-methyl-trans-hex-2-enoyl-ACP:NAD+ oxidoreductase (A-specific) | NADPH + H+ + 5-methyl-trans-hex-2-enoyl-ACP -> NADP + 5-methyl-hexanoyl-ACP | cytoplasm | 1.3.1.0 | - | -
4-methyl-3-oxo-hexanoyl-ACP:NADP+ oxidoreductase | NADPH + 4-methyl-3-oxo-hexanoyl-ACP + H+ <-> 4-methyl-3-hydroxy-hexanoyl-ACP + NADP | cytoplasm | 1.1.1.0 | - | -
4-methyl-3-hydroxy-hexanoyl-ACP hydro-lyase | 4-methyl-3-hydroxy-hexanoyl-ACP <-> 4-methyl-trans-hex-2-enoyl-ACP + H2O | cytoplasm | 4.2.1.0 | - | -
4-methyl-trans-hex-2-enoyl-ACP:NAD+ oxidoreductase (A-specific) | NADPH + 4-methyl-trans-hex-2-enoyl-ACP + H+ -> NADP + 4-methyl-hexanoyl-ACP | cytoplasm | 1.3.1.0 | - | -
4-methyl-3-oxo-pentanoyl-ACP:NADP+ oxidoreductase | NADPH + H+ + 4-methyl-3-oxo-pentanoyl-ACP <-> 4-methyl-3-hydroxy-pentanoyl-ACP + NADP | cytoplasm | 1.1.1.0 | - | -
4-methyl-3-hydroxy-pentanoyl-ACP hydro-lyase | 4-methyl-3-hydroxy-pentanoyl-ACP <-> H2O + 4-methyl-trans-pent-2-enoyl-ACP | cytoplasm | 4.2.1.0 | - | -
4-methyl-trans-pent-2-enoyl-ACP:NAD+ oxidoreductase (A-specific) | NADPH + H+ + 4-methyl-trans-pent-2-enoyl-ACP -> 4-methyl-pentanoyl-ACP + NADP | cytoplasm | 1.3.1.0 | - | -
3-deoxy-D-manno-octulosonic acid transferase | CMP-KDO + Lipid IV(A) <-> KDO-lipid IV(A) + CMP | cytoplasm | 2.4.99.12 | - | -
ATP:pyruvate O2-phosphotransferase | Phosphoenolpyruvate + ADP -> Pyruvate + ATP | cytoplasm | 2.7.1.40 | - | -
Phosphoenolpyruvate:UDP-N-acetyl-D-glucosamine | UDP-N-acetylglucosamine + Phosphoenolpyruvate <-> UDP-N-acetylglucosamine enolpyruvate + Phosphate + H+ | cytoplasm | 2.5.1.7 | - | -
UDP-N-acetylmuramate:NADP+ oxidoreductase | NADP + UDP-MurNAc <-> UDP-N-acetylglucosamine enolpyruvate + NADPH + H+ | cytoplasm | 1.1.1.158, 1.3.1.98 | - | -
reduced ferredoxin:dinitrogen oxidoreductase (ATP-hydrolysing) | 8 Reducedferredoxin + 16 H2O + 16 ATP + N2 <-> 16 Phosphate + 2 NH3 + 8 Oxidizedferredoxin + 6 H+ + 16 ADP + H2 | cytoplasm | 1.18.6.1 | - | -
aldehyde:ferredoxin oxidoreductase | Oxidizedferredoxin + H2O + Acetaldehyde -> Reducedferredoxin + Acetate + 3 H+ | cytoplasm | 1.2.99.3 | - | -
Proton-pumping ferredoxin:hydrogenase | Reducedferredoxin [cytoplasm] + 3 H+ [cytoplasm] <-> Oxidizedferredoxin [cytoplasm] + H+ [extracellular] + H2 [cytoplasm] | several | - | - | -
hydrogen transport | H2 [extracellular] <-> H2 [cytoplasm] | several | - | - | -
D-Mannose 6-phosphate 1,6-phosphomutasee | D-mannose-6-phosphate <-> D-Mannose1-phosphate | cytoplasm | 5.4.2.8 | - | -
GDP:D-mannose-1-phosphate guanylyltransferase | D-Mannose1-phosphate + GDP <-> Phosphate + H+ + GDP-mannose | cytoplasm | 2.7.7.22 | - | -
GDPmannose 4,6-hydro-lyase | GDP-mannose -> H2O + GDP-4-dehydro-D-rhamnose | cytoplasm | 4.2.1.47 | - | -
GDP-L-fucose:NADP+ 4-oxidoreductase (3,5-epimerizing) | GDP-L-fucose + NADP <-> NADPH + H+ + GDP-4-dehydro-D-rhamnose | cytoplasm | 1.1.1.271 | - | -
alpha-ribazole 5-phosphate phosphatase | H2O + alpha-Ribazole 5'-phosphate -> Phosphate + alpha-Ribazole + H+ | cytoplasm | 3.1.3.73 | - | -
deoxyuridine:orthophosphate 2-deoxy-D-ribosyltransferase | Phosphate + H+ + Deoxyuridine <-> Uracil + deoxyribose-1-phosphate | cytoplasm | 2.4.2.1, 2.4.2.23, 2.4.2.3 | - | -
Uracil ion-coupled transport | Uracil [extracellular] + H+ [extracellular] <-> Uracil [cytoplasm] + H+ [cytoplasm] | several | 2.A.40.-.- | - | -
S-Adenosyl-L-methionine:1-precorrin-6Y C5,15-methyltransferase | Precorrin 6B + 2 S-Adenosyl-L-methionine <-> 2 H+ + 2 S-Adenosyl-homocysteine + CO2 + Precorrin 8 | cytoplasm | 2.1.1.132 | - | -
S-adenosyl-L-methionine:precorrin-4 C11 methyltransferase | S-Adenosyl-L-methionine + Precorrin 4 <-> H+ + Precorrin 5 + S-Adenosyl-homocysteine | cytoplasm | 2.1.1.133 | - | -
rxn07588 | Cobalt-precorrin 6B + S-Adenosyl-L-methionine <-> Cobalt-precorrin 7 + H+ + S-Adenosyl-homocysteine | cytoplasm | 2.1.1.-, 2.1.1.132 | - | -
cobalt-precorrin-4 methyltransferase | Cobalt-precorrin 4 + S-Adenosyl-L-methionine <-> Cobalt-precorrin 5 + S-Adenosyl-homocysteine | cytoplasm | 2.1.1.133 | - | -
S-Adenosyl-L-methionine:precorrin-4 C20-methyltransferase | H+ + Precorrin 2 + S-Adenosyl-L-methionine <-> S-Adenosyl-homocysteine + Precorrin 3A | cytoplasm | 2.1.1.130 | - | -
rxn07589 | Cobalt-precorrin 7 + S-Adenosyl-L-methionine <-> Cobalt-precorrin 8 + S-Adenosyl-homocysteine + CO2 | cytoplasm | 2.1.1.196 | - | -
precorrin-3B C17-methyltransferase | Cobalt-precorrin 3 + S-Adenosyl-L-methionine <-> H+ + Cobalt-precorrin 4 + S-Adenosyl-homocysteine | cytoplasm | 2.1.1.131 | - | -
S-adenosyl-L-methionine:cobalt-factor-II C20-methyltransferase | Cobalt-precorrin 2 + S-Adenosyl-L-methionine <-> H+ + S-Adenosyl-homocysteine + Cobalt-precorrin 3 | cytoplasm | 2.1.1.151 | - | -
S-Adenosyl-L-methionine:uroporphyrin-III C-methyltransferase | 2 S-Adenosyl-L-methionine + UroporphyrinogenIII <-> 2 H+ + Precorrin 2 + 2 S-Adenosyl-homocysteine | cytoplasm | 2.1.1.107 | - | -
S-Adenosyl-L-methionine:precorrin-3B C17-methyltransferase | Precorrin 3B + S-Adenosyl-L-methionine <-> 2 H+ + S-Adenosyl-homocysteine + Precorrin 4 | cytoplasm | 2.1.1.131 | - | -
S-Adenosyl-L-methionine:uroporphyrin-III C-methyltransferase | Precorrin 2 + NAD <-> H+ + Sirohydrochlorin + NADH | cytoplasm | 1.3.1.76 | - | -
S-Adenosyl-L-methionine:uroporphyrin-III C-methyltransferase | 2 H+ + Siroheme <-> Fe2+ + Sirohydrochlorin | cytoplasm | 4.99.1.4 | - | -
sirohydrochlorin cobalt-lyase | 2 H+ + Sirohydrochlorin + Co2+ <-> Cobalt-precorrin 2 | cytoplasm | 4.99.1.3 | - | -
precorrin-8X methylmutase | Cobalt-precorrin 8 <-> Cobyrinate | cytoplasm | 5.4.1.2, 5.4.99.60 | - | -
rxn07586 | Cobalt-precorrin 5 + H2O <-> H+ + Acetaldehyde + Cobalt-precorrin 5B | cytoplasm | 3.7.1.12 | - | -
Ethanol:NAD+ oxidoreductase | Ethanol + NAD <-> H+ + NADH + Acetaldehyde | cytoplasm | 1.1.1.1, 1.1.1.71 | - | -
Precorrin 8X 11,12-methylmutase | H+ + Precorrin 8 <-> Hydrogenobyrinate | cytoplasm | 5.4.1.2, 5.4.99.61 | - | -
Methyltransferase | Tetrahydropteroyltri-L-glutamate + S-Adenosyl-L-methionine -> H+ + 5-Methyltetrahydropteroyltri-L-glutamate + S-Adenosyl-homocysteine | cytoplasm | 2.1.1.- | - | -
S-adenosylmethione:2-demethylmenaquinone methyltransferase | 2-Demethylmenaquinone 8 + S-Adenosyl-L-methionine -> H+ + Menaquinone 8 + S-Adenosyl-homocysteine | cytoplasm | - | - | -
NADH dehydrogenase (menaquinone-8 & 0 protons) | H+ + NADH + Menaquinone 8 -> Menaquinol 8 + NAD | cytoplasm | 1.6.5.3 | - | - Closed in the default model.
Glycolate oxidase | Glycolate + Menaquinone 8 -> Glyoxalate + Menaquinol 8 | cytoplasm | - | - | -
L-Malate glyoxylate-lyase (CoA-acetylating) | Glyoxalate + H2O + Acetyl-CoA -> H+ + L-Malate + CoA | cytoplasm | 2.3.3.9, 4.1.3.2 | - | -
(S)-Malate:NADP+ oxidoreductase(oxaloacetate-decarboxylating) | L-Malate + NADP -> NADPH + Pyruvate + CO2 | cytoplasm | 1.1.1.40 | - | -
dihydroorotic acid (menaquinone-8) | S-Dihydroorotate + Menaquinone 8 -> Orotate + Menaquinol 8 | cytoplasm | 1.3.3.1 | - | -
rxn03397 | 2-Octaprenyl-6-methoxy-1,4-benzoquinone + S-Adenosyl-L-methionine -> H+ + 2-Octaprenyl-3-methyl-6-methoxy-1,4-benzoquinone + S-Adenosyl-homocysteine | cytoplasm | 2.1.1.201 | - | -
rxn04674 | S-Adenosyl-L-methionine + Demethylphylloquinone -> Vitamin K1 + H+ + S-Adenosyl-homocysteine | cytoplasm | 2.1.1.163 | - | -
aminopeptidase | ala-L-asp-L + H2O <-> L-Aspartate + L-Alanine | cytoplasm | 3.4.13.18 | - | -
UDP-N-acetylmuramate:L-alanine ligase (ADP-forming) | L-Alanine + ATP + UDP-MurNAc -> Phosphate + UDP-N-acetylmuramoyl-L-alanine + H+ + ADP | cytoplasm | 6.3.2.8 | - | -
L-Alanine racemase | L-Alanine <-> D-Alanine | cytoplasm | 5.1.1.1 | - | -
D-AlanineD-Alanine ligase (ADP-forming) | 2 D-Alanine + ATP -> Phosphate + H+ + ADP + Ala-Ala | cytoplasm | 6.3.2.4 | - | -
ATP:L-aspartate 4-phosphotransferase | L-Aspartate + H+ + ATP <-> ADP + 4-Phospho-L-aspartate | cytoplasm | 2.7.2.4 | - | -
L-Aspartate-4-semialdehyde:NADP+ oxidoreductase (phosphorylating) | NADPH + 4-Phospho-L-aspartate -> Phosphate + L-Aspartate4-semialdehyde + NADP | cytoplasm | 1.2.1.11 | - | -
L-Homoserine:NADP+ oxidoreductase | L-Homoserine + NADP <-> NADPH + L-Aspartate4-semialdehyde + H+ | cytoplasm | 1.1.1.3 | - | -
L-Homoserine:NAD+ oxidoreductase | L-Homoserine + NAD <-> L-Aspartate4-semialdehyde + H+ + NADH | cytoplasm | 1.1.1.3 | - | -
Carbamoyl-phosphate:L-aspartate carbamoyltransferase | L-Aspartate + Carbamoylphosphate -> Phosphate + N-Carbamoyl-L-aspartate + 2 H+ | cytoplasm | 2.1.3.2 | - | -
(S)-Dihydroorotate amidohydrolase | S-Dihydroorotate + H2O <-> N-Carbamoyl-L-aspartate + H+ | cytoplasm | 3.5.2.3 | - | -
L-Aspartic acid:oxygen oxidoreductase (deaminating) | L-Aspartate + O2 + H2O -> NH3 + Oxaloacetate + H2O2 | cytoplasm | 1.4.3.16, 1.4.3.2 | - | -
L-aspartate oxidase | L-Aspartate + O2 -> H+ + Iminoaspartate + H2O2 | cytoplasm | 1.4.3.16 | - | -
1-(5-Phosphoribosyl)-5-amino-4-carboxyimidazole:L-aspartate ligase | L-Aspartate + 5'-Phosphoribosyl-4-carboxy-5-aminoimidazole + ATP -> Phosphate + 2 H+ + ADP + SAICAR | cytoplasm | 6.3.2.6 | - | -
L-Aspartate ammonia-lyase | L-Aspartate -> NH3 + Fumarate | cytoplasm | 3.5.1.38, 4.3.1.1 | - | -
UTP:ammonia ligase(ADP-forming) | L-Glutamine + H2O + ATP + UTP -> Phosphate + 2 H+ + CTP + ADP + L-Glutamate | cytoplasm | 6.3.4.2 | - | -
CTP:D-glucose-1-phosphate cytidylyltransferase | CTP + Glucose-1-phosphate <-> CDP-glucose + PPi | cytoplasm | 2.7.7.33 | - | -
CDPglucose 4,6-hydro-lyase | CDP-glucose -> CDP-4-dehydro-6-deoxy-D-glucose + H2O | cytoplasm | 4.2.1.45 | - | -
ATP:nucleoside-diphosphate phosphatransferase | CDP + ATP <-> CTP + ADP | cytoplasm | 2.7.4.6 | - | -
UTP:ammonia ligase(ADP-forming) | NH3 + ATP + UTP <-> Phosphate + 2 H+ + CTP + ADP | cytoplasm | 6.3.4.2 | - | -
Ribonucleotide reductase: CTP | trdrd + CTP -> trdox + H2O + dCTP | cytoplasm | 1.17.4.2 | - | -
ATP:nucleoside-diphosphate phosphatransferase | dCDP + ATP <-> ADP + dCTP | cytoplasm | 2.7.4.6 | - | -
CTP: 2-C-Methyl-D-erythritol 4-phosphate cytidylyltransferase | 2-C-methyl-D-erythritol4-phosphate + CTP <-> 4--cytidine5-diphospho-2-C-methyl-D-erythritol + PPi | cytoplasm | 2.7.7.60 | - | -
ATP: 4-(Cytidine 5'-diphospho)-2-C-methyl-D-erythritol | 4--cytidine5-diphospho-2-C-methyl-D-erythritol + ATP <-> 2-phospho-4--cytidine5-diphospho-2-C-methyl-D-erythritol + ADP | cytoplasm | 2.7.1.148 | - | -
2-Phospho-4-(cytidine 5'-diphospho)-2-C-methyl-D-erythritol | 2-phospho-4--cytidine5-diphospho-2-C-methyl-D-erythritol <-> 2-C-methyl-D-erythritol2-4-cyclodiphosphate + CMP | cytoplasm | 4.6.1.12 | - | -
MECDPDH | 2-C-methyl-D-erythritol2-4-cyclodiphosphate + H+ + NADH -> H2O + 1-Hydroxy-2-methyl-2-butenyl 4-diphosphate + NAD | cytoplasm | - | - | -
1-hydroxy-2-methyl-2-(E)-butenyl 4-diphosphate reductase (ipdp) | H+ + NADH + 1-Hydroxy-2-methyl-2-butenyl 4-diphosphate -> Isopentenyldiphosphate + H2O + NAD | cytoplasm | 1.17.1.2 | - | -
Geranyl-diphosphate:isopentenyl-diphosphate geranyltrans-transferase | Isopentenyldiphosphate + Geranyldiphosphate -> PPi + Farnesyldiphosphate | cytoplasm | 2.5.1.10 | - | -
Heme O synthase | H2O + Heme + Farnesyldiphosphate <-> hemeO + PPi | cytoplasm | 2.5.1.- | - | -
Undecaprenyl diphosphate synthase | 8 Isopentenyldiphosphate + Farnesyldiphosphate -> Bactoprenyl diphosphate + 8 PPi | cytoplasm | 2.5.1.31 | - | -
Dimethylallyl-diphosphate:isopentenyl-diphosphate | Isopentenyldiphosphate + DMAPP -> Geranyldiphosphate + PPi | cytoplasm | 2.5.1.1 | - | -
Isopentenyl-diphosphate delta3-delta2-isomerase | Isopentenyldiphosphate <-> DMAPP | cytoplasm | 5.3.3.2 | - | -
1-hydroxy-2-methyl-2-(E)-butenyl 4-diphosphate reductase (dmpp) | H+ + NADH + 1-Hydroxy-2-methyl-2-butenyl 4-diphosphate -> H2O + DMAPP + NAD | cytoplasm | 1.17.1.2 | - | -
isopentenyl-diphosphate:NAD(P)+ oxidoreductase | NADPH + H+ + 1-Hydroxy-2-methyl-2-butenyl 4-diphosphate -> Isopentenyldiphosphate + H2O + NADP | cytoplasm | 1.17.1.2 | - | -
dimethyallyl diphosphate:NADP+ oxidoreductase | NADPH + H+ + 1-Hydroxy-2-methyl-2-butenyl 4-diphosphate -> H2O + DMAPP + NADP | cytoplasm | 1.17.1.2 | - | -
phosphopantothenate-cysteine ligase | CTP + 4-phosphopantothenate + L-Cysteine -> PPi + CMP + (R)-4'-Phosphopantothenoyl-L-cysteine | cytoplasm | 6.3.2.5 | - | -
Carbon-dioxide:L-glutamine amido-ligase (ADP-forming, | L-Glutamine + H2CO3 + H2O + 2 ATP -> Phosphate + H+ + 2 ADP + Carbamoylphosphate + L-Glutamate | cytoplasm | 6.3.5.5 | - | -
(R)-Pantoate:NADP+ 2-oxidoreductase | Pantoate + NADP <-> NADPH + H+ + 2-Dehydropantoate | cytoplasm | 1.1.1.169 | - | -
dihydrolipoylprotein:NAD+ oxidoreductase | Dihydrolipolprotein + NAD <-> H+ + Lipoylprotein + NADH | cytoplasm | 1.8.1.4 | - | -
Ribonucleotide reductase: UTP | trdrd + UTP -> dUTP + trdox + H2O | cytoplasm | 1.17.4.2 | - | -
dUTP nucleotidohydrolase | dUTP + H2O -> dUMP + PPi | cytoplasm | 3.6.1.19, 3.6.1.23 | - | -
ATP:dTMP phosphotransferase | dUMP + ATP <-> ADP + dUDP | cytoplasm | 2.7.4.4, 2.7.4.9 | - | -
ATP:nucleoside-diphosphate phosphatransferase | ATP + dUDP <-> dUTP + ADP | cytoplasm | 2.7.4.6 | - | -
hydrogen peroxide reductase (thioredoxin) | trdrd + H2O2 -> trdox + 2 H2O | cytoplasm | 1.11.1.- | - | -
Ribonucleotide reductase: ADP | trdrd + ADP -> dADP + trdox + H2O | cytoplasm | 1.17.4.1 | - | -
Ribonucleotide reductase: GDP | trdrd + GDP -> trdox + H2O + dGDP | cytoplasm | 1.17.4.1 | - | -
2'-Deoxyuridine 5'-diphosphate:oxidized-thioredoxin | trdrd + UDP -> trdox + H2O + dUDP | cytoplasm | 1.17.4.1 | - | -
2'-Deoxycytidine diphosphate:oxidized-thioredoxin 2'-oxidoreductase | CDP + trdrd -> trdox + dCDP + H2O | cytoplasm | 1.17.4.1 | - | -
ATP:CMP phosphotransferase | dCMP + ATP <-> dCDP + ADP | cytoplasm | 2.7.4.14, 2.7.4.25 | - | -
acetyl-CoA carboxylase | Carboxybiotin-carboxyl-carrier protein + Acetyl-CoA -> Holo-[carboxylase] + Malonyl-CoA | cytoplasm | 6.4.1.2 | - | -
Acetyl-CoA:carbon-dioxide ligase (ADP-forming) | H2CO3 + ATP + Acetyl-CoA <-> Phosphate + H+ + ADP + Malonyl-CoA | cytoplasm | 6.4.1.2 | - | -
biotin-carboxyl-carrier-protein:carbon-dioxide ligase (ADP-forming) | Holo-[carboxylase] + H2CO3 + ATP <-> Phosphate + H+ + Carboxybiotin-carboxyl-carrier protein + ADP | cytoplasm | 6.3.4.14 | - | -
UDP-3-O-(3-hydroxymyristoyl)glucosamine acyltransferase | HMA + UDP-3-O-(beta-hydroxymyristoyl)-D-glucosamine -> H+ + UDP-2,3-bis(3-hydroxytetradecanoyl)glucosamine + ACP | cytoplasm | 2.3.1.191 | - | -
UDP-2,3-bis(3-hydroxytetradecanoyl)-beta-D-glucosamine:2,3-bis-(3- | UDP-2,3-bis(3-hydroxytetradecanoyl)glucosamine + Lipid X <-> Lipid A disaccharide + UDP | cytoplasm | 2.4.1.182 | - | -
ATP:2,3,2',3'-tetrakis(3-hydroxytetradecanoyl)-D-glucosaminyl-beta- | Lipid A disaccharide + ATP <-> ADP + Lipid IV(A) | cytoplasm | 2.7.1.130 | - | -
UDP-2,3-bis(3-hydroxytetradecanoyl)glucosamine diphosphatase | UDP-2,3-bis(3-hydroxytetradecanoyl)glucosamine + H2O -> UMP + Lipid X | cytoplasm | 3.6.1.54 | - | -
UDP-N-acetyl-D-glucosamine 4-epimerase | UDP-N-acetylglucosamine <-> UDP-N-acetyl-D-galactosamine | cytoplasm | 5.1.3.2, 5.1.3.7 | - | -
threonine dehydratase | L-Threonine -> 2-Oxobutyrate + NH3 | cytoplasm | 4.3.1.19 | - | -
2-Methyl-4-amino-5-hydroxymethylpyrimidine-diphosphate:4-methyl-5- | H+ + 4-Methyl-5--2-phosphoethyl-thiazole + 4-Amino-2-methyl-5-diphosphomethylpyrimidine <-> PPi + Thiamine phosphate | cytoplasm | 2.5.1.3 | - | -
Trimetaphosphate transport in via proton symport | H+ [extracellular] + Thiamine phosphate [extracellular] <-> H+ [cytoplasm] + Thiamine phosphate [cytoplasm] | several | - | - | -
ATP:4-methyl-5-(2-hydroxyethyl)-thiazole 2-phosphotransferase | 4-Methyl-5--2-hydroxyethyl-thiazole + ATP <-> 4-Methyl-5--2-phosphoethyl-thiazole + ADP | cytoplasm | 2.7.1.50 | - | -
1-Deoxy-D-xylulose-5-phosphate isomeroreductase | 2-C-methyl-D-erythritol4-phosphate + NADP <-> NADPH + 1-deoxy-D-xylulose5-phosphate + H+ | cytoplasm | 1.1.1.267 | - | -
L-Phenylalanine carboxy-lyase | L-Phenylalanine + H+ -> Phenethylamine + CO2 | cytoplasm | 4.1.1.28, 4.1.1.53 | - | -
L-Tyrosine carboxy-lyase | H+ + L-Tyrosine -> Tyramine + CO2 | cytoplasm | 4.1.1.25, 4.1.1.28 | - | -
L-Asparagine amidohydrolase | L-Asparagine + H2O -> NH3 + L-Aspartate | cytoplasm | 3.5.1.1, 3.5.1.38 | - | -
D-Glucosamine 1-phosphate 1,6-phosphomutase | D-Glucosamine1-phosphate <-> D-Glucosamine phosphate | cytoplasm | 5.4.2.10 | - | -
Succinyl-CoA:L-homoserine O-succinyltransferase | L-Homoserine + Succinyl-CoA -> CoA + O-Succinyl-L-homoserine | cytoplasm | 2.3.1.46 | - | -
4-Methyl-2-oxopentanoate:NAD+ oxidoreductase | CoA + 4MOP + NAD <-> Isovaleryl-CoA + NADH + CO2 | cytoplasm | 1.2.1.25 | - | -
adenosylcobyric acid:(R)-1-aminopropan-2-ol ligase (ADP-forming) | 1-Aminopropan-2-ol + Adenosylcobyric acid + ATP <-> Phosphate + H+ + Adenosyl cobinamide + ADP | cytoplasm | 6.3.1.10 | - | -
Adenosyl cobinamide kinase | Adenosyl cobinamide + ATP <-> Adenosyl cobinamide phosphate + H+ + ADP | cytoplasm | 2.7.1.156 | - | -
adenosylcobyric acid:(R)-1-aminopropan-2-yl phosphate ligase | (R)-1-Aminopropan-2-yl phosphate + Adenosylcobyric acid + ATP <-> Phosphate + Adenosyl cobinamide phosphate + 2 H+ + ADP | cytoplasm | 6.3.1.10 | - | -
rxn04413 | Adenosyl cobinamide + GTP <-> Adenosyl cobinamide phosphate + H+ + GDP | cytoplasm | 2.7.1.156 | - | -
Adenosyl cobinamide phosphate guanyltransferase | Adenosyl cobinamide phosphate + H+ + GTP <-> Adenosylcobinamide-GDP + PPi | cytoplasm | 2.7.7.62 | - | -
2-(Formamido)-N1-(5-phosphoribosyl)acetamidine cyclo-ligase | 5'-Phosphoribosylformylglycinamidine + ATP <-> Phosphate + AIR + H+ + ADP | cytoplasm | 6.3.3.1 | - | -
NCAIR synthetase and NCAIR mutase | AIR + H2CO3 + ATP -> Phosphate + H+ + 5'-Phosphoribosyl-4-carboxy-5-aminoimidazole + ADP | cytoplasm | - | - | -
1-(5-Phospho-D-ribosyl)-5-amino-4-imidazolecarboxylate carboxy-lyase | H+ + 5'-Phosphoribosyl-4-carboxy-5-aminoimidazole -> AIR + CO2 | cytoplasm | 4.1.1.21 | - | -
L-glutamate 5-semialdehyde dehydratase (spontaneous) | L-Glutamate5-semialdehyde -> H+ + H2O + 1-Pyrroline-5-carboxylate | cytoplasm | - | - | -
L-Proline:NAD+ 5-oxidoreductase | H+ + NADH + 1-Pyrroline-5-carboxylate -> L-Proline + NAD | cytoplasm | 1.5.1.2 | - | -
Proline dehydrogenase | L-Proline + FAD <-> FADH2 + 1-Pyrroline-5-carboxylate | cytoplasm | 1.5.99.8 | - | -
L-Proline:NADP+ 5-oxidoreductase | NADPH + H+ + 1-Pyrroline-5-carboxylate -> L-Proline + NADP | cytoplasm | 1.5.1.2 | - | -
(S)-3-methyl-2-oxopentanoate:NAD+ 2-oxidoreductase | 3MOP + CoA + NAD <-> 2-Methylbutyryl-CoA + NADH + CO2 | cytoplasm | 1.2.1.-, 1.2.1.25 | - | -
4-amino-4-deoxychorismate pyruvate-lyase | ADC -> ABEE + H+ + Pyruvate | cytoplasm | 4.1.3.38 | - | -
2-Amino-4-hydroxy-6-hydroxymethyl-7,8-dihydropteridine:4- | ABEE + 6-hydroxymethyl dihydropterin <-> Dihydropteroate + H2O | cytoplasm | 2.5.1.15 | - | -
2-Amino-4-hydroxy-6-hydroxymethyl-7,8-dihydropteridine- | ABEE + 2-Amino-4-hydroxy-6-hydroxymethyl-7-8-dihydropteridinediphosphate -> Dihydropteroate + PPi | cytoplasm | 2.5.1.15 | - | -
Guanosine ion-coupled transport | H+ [extracellular] + Guanosine [extracellular] <-> H+ [cytoplasm] + Guanosine [cytoplasm] | several | - | - | -
adenylate kinase (Inorganic triphosphate) | Triphosphate + H+ + AMP <-> PPi + ADP | cytoplasm | - | - | -
2'-Deoxyinosine-5'-triphosphate pyrophosphohydrolase | H2O + dITP -> dIMP + PPi | cytoplasm | 3.6.1.-, 3.6.1.19 | - | -
Butyro-betaine ABC transport | H2O [cytoplasm] + ATP [cytoplasm] + Butyro-betaine [extracellular] -> Phosphate [cytoplasm] + H+ [cytoplasm] + ADP [cytoplasm] + Butyro-betaine [cytoplasm] | several | - | - | -
arsenobetaine transport in via ABC system | ARSENOBETAINE [extracellular] + H2O [cytoplasm] + ATP [cytoplasm] -> Phosphate [cytoplasm] + ARSENOBETAINE [cytoplasm] + H+ [cytoplasm] + ADP [cytoplasm] | several | - | - | -
FACOAL170(ISO) | H+ + fa11 + ATP + CoA -> fa11coa + PPi + AMP | cytoplasm | 6.2.1.3 | - | -
Hexosaminidase | H2O + Chitobiose -> 2 N-Acetyl-D-glucosamine | cytoplasm | 3.2.1.52 | - | -
Ammonia transport via diffusion | NH3 [extracellular] <-> NH3 [cytoplasm] | several | - | - | -
L-serine ammonia-lyase | L-Serine -> NH3 + Pyruvate | cytoplasm | 4.2.1.13, 4.3.1.17, 4.3.1.19 | - | -
Octadecanoate transport via proton symport | H+ [extracellular] + ocdca [extracellular] <-> H+ [cytoplasm] + ocdca [cytoplasm] | several | - | - | -
fatty-acid--CoA ligase (octadecanoate) | H+ + ATP + ocdca + CoA -> PPi + strcoa + AMP | cytoplasm | 6.2.1.3 | - | -

Subsystem: Exchange